One subsystem of Oscillatoria-nigro-viridis (paromita98/RECONSTRUCTION-OF-GENOME-SCALE-METABOLIC-MODEL), a genome-scale metabolic model of an organism or community that the file does not name: 3 reactions and 1 gene.

1. Acetate:CoA ligase (AMP-forming), EC 6.2.1.1
   ATP + CoA + Acetate → PPi + H+ + AMP + Acetyl-CoA  (cytosol)
   Genes: NC_019729_1_1915215_1913272
   KEGG R00235; MetaNetX MNXR95413

2. ATP:acetate adenylyltransferase, EC 6.2.1.1
   ATP + Acetate → PPi + Acetyl adenylate  (cytosol)
   Genes: NC_019729_1_1915215_1913272
   KEGG R00316; MetaNetX MNXR105307

3. acetyl adenylate:CoA acetyltransferase, EC 6.2.1.1
   CoA + Acetyl adenylate → H+ + AMP + Acetyl-CoA  (cytosol)
   Genes: NC_019729_1_1915215_1913272
   KEGG R00236; MetaNetX MNXR105304

Subsystem: colupulone and cohumulone biosynthesis